L_lactis_NZ9000 (DriesClose/Validation-PaRMMoSaHN): lactate fermentation to acetate, CO2 and hydrogen (Desulfovibrionales)
Organism: an organism or community that the file does not name
4 reactions and 4 genes.

reaction | equation | compartment | EC | gene rule | PMID
(S)-Lactate:ferricytochrome-c 2-oxidoreductase | 2 Cytochrome c3+ + L-Lactate → 2 H+ + Pyruvate + 2 Cytochrome c2+ | cytosol | 1.1.2.3 | KDHFCO_09910 | -
pyruvate ferredoxin oxidoreductase | H+ + CO2 + Acetyl-CoA + 2 Reducedferredoxin ⇌ Pyruvate + CoA + 2 Oxidizedferredoxin | cytosol | 1.2.7.1 | - | -
acetyl-CoA:phosphate acetyltransferase | Phosphate + Acetyl-CoA ⇌ CoA + Acetylphosphate | cytosol | 2.3.1.8 | KDHFCO_04030 | -
ATP:acetate phosphotransferase | ATP + Acetate ⇌ ADP + Acetylphosphate | cytosol | 2.7.2.1 | KDHFCO_11885 or KDHFCO_11890 | -

Genes: KDHFCO_09910, KDHFCO_04030, KDHFCO_11885, KDHFCO_11890